One subsystem of Path2Models BMID000000140707, a genome-scale metabolic model of Pyrococcus yayanosii (strain CH1 / JCM 16557): 10 reactions and 11 genes.
The model assigns no subsystems; reactions are grouped by the KEGG pathway of their KEGG reaction, so a group may be only a fragment of its pathway. Arrows are two-way because the pipeline did not curate directions.

1. L-Glutamate:ammonia ligase (ADP-forming), EC 6.3.1.2
   H(+) + L-glutamine zwitterion + ADP + phosphate <=> NH4(+) + ATP + L-glutamate  (intracellular)
   Genes: glnA [PYCH_18910] or MetaCyc_GHZ0_1919_MONOMER

2. L-Glutamate:NADP+ oxidoreductase (transaminating), EC 1.4.1.13
   H(+) + 2-oxoglutarate + L-glutamine zwitterion + NADPH <=> NADP(+) + 2 L-glutamate  (intracellular)
   Genes: gltA [PYCH_08330] or PYCH_RS05475 [PYCH_11210] or PYCH_RS01370 [PYCH_02880] or gdhA [PYCH_04880] or asnB [PYCH_07220]

3. L-glutamate:NAD+ oxidoreductase (transaminating), EC 1.4.1.14
   H(+) + NADH(2-) + 2-oxoglutarate + L-glutamine zwitterion <=> NAD(+) + 2 L-glutamate  (intracellular)
   Genes: gltA [PYCH_08330] or PYCH_RS05475 [PYCH_11210] or PYCH_RS01370 [PYCH_02880] or gdhA [PYCH_04880] or asnB [PYCH_07220]

4. L-glutamate:NAD+ oxidoreductase (deaminating), EC 1.4.1.2, 1.4.1.3, 1.4.1.4
   H2O + NAD(+) + L-glutamate <=> H(+) + NADH(2-) + NH4(+) + 2-oxoglutarate  (intracellular)
   Genes: gdhA [PYCH_04880] or PYCH_RS01370 [PYCH_02880] or gltA [PYCH_08330] or PYCH_RS05475 [PYCH_11210]

5. L-Glutamate:NADP+ oxidoreductase (deaminating), EC 1.4.1.13, 1.4.1.2, 1.4.1.3, 1.4.1.4
   H2O + NADP(+) + L-glutamate <=> H(+) + NH4(+) + 2-oxoglutarate + NADPH  (intracellular)
   Genes: gdhA [PYCH_04880] or PYCH_RS01370 [PYCH_02880] or gltA [PYCH_08330] or PYCH_RS05475 [PYCH_11210] or MetaCyc_GHZ0_501_MONOMER

6. Carbon-dioxide:ammonia ligase (ADP-forming,carbamate-phosphorylating), EC 6.3.4.16
   3 H(+) + carbamoyl phosphate(2-) + 2 ADP + phosphate <=> CO(2) + NH4(+) + H2O + 2 ATP  (intracellular)
   Genes: arcC [PYCH_07920]

7. carbonate hydro-lyase (carbon-dioxide-forming), EC 1.6.5.4, 4.2.1.1
   H(+) + bicarbonate <=> CO(2) + H2O  (intracellular)

8. Formamide amidohydrolase, EC 3.5.1.49
   formamide + H2O <=> NH4(+) + formate  (intracellular)
   Genes: MetaCyc_GHZ0_718_MONOMER

9. ammonia:NAD+ oxidoreductase, EC 1.7.1.10, 1.7.99.1
   2 H(+) + NADH(2-) + hydroxylamine <=> NH4(+) + H2O + NAD(+)  (intracellular)
   Genes: MetaCyc_GHZ0_565_MONOMER

10. ATP:carbamate phosphotransferase, EC 2.7.2.2, 6.3.4.16
   ATP + carbamate <=> carbamoyl phosphate(2-) + ADP  (intracellular)
   Genes: arcC [PYCH_07920]

Subsystem: Nitrogen metabolism